L-arginine biosynthesis I (via L-ornithine) in an organism or community that the file does not name
Subsystem of GCA_001025215.1 (dienerlab/2026_strain_course), a genome-scale metabolic model of an organism or community that the file does not name. It holds 9 reactions and 9 genes.

1. hydrogen-carbonate:L-glutamine amido-ligase (ADP-forming, carbamate-phosphorylating), EC 6.3.5.5
   H2O + 2 ATP + L-Glutamine + H2CO3 => Phosphate + 2 H+ + 2 ADP + L-Glutamate + Carbamoylphosphate  (cytosol)
   Genes: AP012330_1_580 and AP012330_1_581
   KEGG R00575; MetaNetX MNXR96485

2. Acetyl-CoA:L-glutamate N-acetyltransferase, EC 2.3.1.1
   L-Glutamate + Acetyl-CoA => H+ + CoA + N-Acetyl-L-glutamate  (cytosol)
   Genes: AP012330_1_1031 or AP012330_1_1037
   KEGG R00259; MetaNetX MNXR95259

3. ATP:N-acetyl-L-glutamate 5-phosphotransferase, EC 2.7.2.8
   ATP + N-Acetyl-L-glutamate <=> ADP + n-acetylglutamyl-phosphate  (cytosol)
   Genes: AP012330_1_1036
   KEGG R02649; MetaNetX MNXR95256

4. N-acetyl-L-glutamate-5-semialdehyde:NADP+ 5-oxidoreductase (phosphrylating), EC 1.2.1.38
   Phosphate + NADP + 2-Acetamido-5-oxopentanoate <=> H+ + NADPH + n-acetylglutamyl-phosphate  (cytosol)
   Genes: AP012330_1_1038
   KEGG R03443; MetaNetX MNXR95530

5. N2-Acetyl-L-ornithine:2-oxoglutarate aminotransferase, EC 2.6.1.11
   2-Oxoglutarate + N-Acetylornithine <=> L-Glutamate + 2-Acetamido-5-oxopentanoate  (cytosol)
   Genes: AP012330_1_1035
   KEGG R02283; MetaNetX MNXR95388

6. Carbamoyl-phosphate:L-ornithine carbamoyltransferase, EC 2.1.3.3
   Carbamoylphosphate + Ornithine => Phosphate + H+ + Citrulline  (cytosol)
   Genes: AP012330_1_1034
   KEGG R01398; MetaNetX MNXR102137

7. L-Citrulline:L-aspartate ligase (AMP-forming), EC 6.3.4.5
   ATP + L-Aspartate + Citrulline => PPi + 2 H+ + AMP + L-Argininosuccinate  (cytosol)
   Genes: AP012330_1_1032
   MetaNetX MNXR95949

8. 2-(Nomega-L-arginino)succinate arginine-lyase (fumarate-forming), EC 4.3.2.1
   L-Argininosuccinate <=> Fumarate + L-Arginine  (cytosol)
   Genes: AP012330_1_1031
   MetaNetX MNXR95948

9. rxn07456, EC 6.3.5.5
   2 ATP + NH3 + H2CO3 => Phosphate + 2 H+ + 2 ADP + Carbamoylphosphate  (cytosol)
   Genes: AP012330_1_580 and AP012330_1_581
   KEGG R07641; MetaNetX MNXR96486

Genes: AP012330_1_1031, AP012330_1_1037, AP012330_1_580, AP012330_1_581, AP012330_1_1034, AP012330_1_1032, AP012330_1_1035, AP012330_1_1036, AP012330_1_1038